SRR9222445.asm1 (Gibbons-Lab/2021_microbiome_course_data): Glutathione metabolism
Organism: an organism or community that the file does not name
3 reactions and 4 genes.
The model file names no subsystems; reactions are grouped by the subsystem or pathway that their identifiers have in BiGG, VMH, KEGG or MetaCyc, so a group may be only a fragment of its pathway.

1. Glutathione peridoxase (GTHPi), EC 1.11.1.9
   2 Reduced glutathione + Hydrogen peroxide → Oxidized glutathione + 2 H2O  (cytosol)
   Genes: k141_622_81 or k141_776_217 or k141_904_39

2. Glutathione hydralase (periplasmic) (GTHRDH_syn), EC 3.4.19.13
   Reduced glutathione + H2O → Cys Gly + L-Glutamate  (cytosol)
   Genes: k141_904_40

3. 5-Oxoproline amidohydrolase (ATP-hydrolysing) (ir) (OPAH), EC 3.5.2.9
   5-Oxoproline + ATP + 2 H2O → ADP + L-Glutamate + H+ + Phosphate  (cytosol)